Pathway: Valine, leucine and isoleucine biosynthesis - Chryseobacterium sp. 6424
KEGG pathway chrz00290
Organism: Chryseobacterium sp. 6424 (Prokaryotes > Bacteria > Bacteroidota > Chryseobacterium)
The steps and any description are KEGG's general ones. This genome's genes are matched to them by orthology.
Class: Metabolism > Amino acid metabolism

[Reactions]
* 3-Methyl-2-oxobutanoic acid => L-Valine. L-Valine + 2-Oxoglutarate <=> 3-Methyl-2-oxobutanoic acid + L-Glutamate (R01214, EC 2.6.1.42). Catalysed by branched-chain amino acid aminotransferase: CO230_06275.
* (S)-3-Methyl-2-oxopentanoic acid => L-Isoleucine. L-Isoleucine + 2-Oxoglutarate <=> (S)-3-Methyl-2-oxopentanoic acid + L-Glutamate (R02199, EC 2.6.1.42). Catalysed by branched-chain amino acid aminotransferase: CO230_06275.
* L-Leucine <=> 4-Methyl-2-oxopentanoate. L-Leucine + 2-Oxoglutarate <=> 4-Methyl-2-oxopentanoate + L-Glutamate (R01090, EC 2.6.1.42). Catalysed by branched-chain amino acid aminotransferase: CO230_06275.
